SRR9220051.asm1 (Gibbons-Lab/2021_microbiome_course_data): Xenobiotic tolerance
Organism: an organism or community that the file does not name
11 reactions and 4 genes.
The model file names no subsystems; reactions are grouped by the subsystem or pathway that their identifiers have in BiGG, VMH, KEGG or MetaCyc, so a group may be only a fragment of its pathway.

1. TNT nitroreductase 4 Hydroxylamino 2 6 dinitrotoluene (TNTR1)
   H+ + 2 Nicotinamide adenine dinucleotide phosphate - reduced + 2 4 6 Trinitrotoluene -> 4 Hydroxylamino 2 6 dinitrotoluene + H2O + 2 Nicotinamide adenine dinucleotide phosphate  (cytosol)
   Genes: k141_222_45

2. 2 4 6 dinitrotoluene meisenheimer dihydrideTNT derived hydroxylamines condensation (TNTHAC1)
   4 Hydroxylamino 2 6 dinitrotoluene + 2 4 6 trinitrotoluene Meisenheimer dihydride complex -> N N bis 3 5 dinitrotolyl amine + H2O + Nitrite  (cytosol)
   Genes: none (spontaneous)

3. N N bis 3 5 dinitrotolyl  amine extrusion pump (DNTAep)
   N N bis 3 5 dinitrotolyl amine [cytosol] + H+ [periplasm] -> N N bis 3 5 dinitrotolyl amine [extracellular space] + H+ [cytosol]
   Genes: k141_136_18 and k141_252_18

4. TNT nitroreductase 4 Hydroxylamino 2 6 dinitrotoluene (TNTR1x)
   H+ + 2 Nicotinamide adenine dinucleotide - reduced + 2 4 6 Trinitrotoluene -> 4 Hydroxylamino 2 6 dinitrotoluene + H2O + 2 Nicotinamide adenine dinucleotide  (cytosol)
   Genes: k141_151_4 or k141_222_45

5. TNT nitroreductase 2 Hydroxylamino 4 6 dinitrotoluene (TNTR2)
   H+ + 2 Nicotinamide adenine dinucleotide phosphate - reduced + 2 4 6 Trinitrotoluene -> 2 Hydroxylamino 4 6 dinitrotoluene + H2O + 2 Nicotinamide adenine dinucleotide phosphate  (cytosol)
   Genes: k141_222_45

6. 2 4 6 dinitrotoluene meisenheimer dihydrideTNT derived hydroxylamines condensation (TNTHAC2)
   2 Hydroxylamino 4 6 dinitrotoluene + 2 4 6 trinitrotoluene Meisenheimer dihydride complex -> N 2 methyl 3 5 dinitrophenyl 4 methyl 3 5 dinitroaniline + H2O + Nitrite  (cytosol)
   Genes: none (spontaneous)

7. N  2 methyl 3 5 dinitrophenyl  4 methyl 3 5 dinitroaniline extrusion pump (MDNTHAep)
   N 2 methyl 3 5 dinitrophenyl 4 methyl 3 5 dinitroaniline [cytosol] + H+ [periplasm] -> N 2 methyl 3 5 dinitrophenyl 4 methyl 3 5 dinitroaniline [extracellular space] + H+ [cytosol]
   Genes: k141_136_18 and k141_252_18

8. TNT nitroreductase 2 Hydroxylamino 4 6 dinitrotoluene (TNTR2x)
   H+ + 2 Nicotinamide adenine dinucleotide - reduced + 2 4 6 Trinitrotoluene -> 2 Hydroxylamino 4 6 dinitrotoluene + H2O + 2 Nicotinamide adenine dinucleotide  (cytosol)
   Genes: k141_222_45

9. TNT nitroreductase Meisenheimer monohydride complex forming (TNTR3)
   H+ + Nicotinamide adenine dinucleotide phosphate - reduced + 2 2 4 6 Trinitrotoluene -> Nicotinamide adenine dinucleotide phosphate + 2 2 4 6 Trinitrotoluene Meisenheimer monohydride complex  (cytosol)
   Genes: k141_222_45

10. TNT nitroreductase Meisenheimer dihydride complex forming (TNTR4)
   H+ + Nicotinamide adenine dinucleotide phosphate - reduced + 2 2 4 6 Trinitrotoluene Meisenheimer monohydride complex -> Nicotinamide adenine dinucleotide phosphate + 2 2 4 6 trinitrotoluene Meisenheimer dihydride complex  (cytosol)
   Genes: k141_222_45

11. 2 4 6 trinitrotoluene extrusion pump (TNTep)
   H+ [periplasm] + 2 4 6 Trinitrotoluene [cytosol] -> H+ [cytosol] + 2 4 6 Trinitrotoluene [extracellular space]
   Genes: k141_136_18 and k141_252_18

Genes: k141_136_18, k141_252_18, k141_222_45, k141_151_4